# Biosynthesis of secondary metabolites - Rhizobium indicum (part 1 of 3)
KEGG pathway rii01110
Organism: Rhizobium indicum (Prokaryotes > Bacteria > Alphaproteobacteria > Rhizobium)
Genes are placed on KEGG's reference pathway by orthology. The organism may not use every step.
Class: Pathway map

## Valine/isoleucine biosynthesis, pyruvate => valine / 2-oxobutanoate => isoleucine (module M00019, complete in this genome)
Step 1: Pyruvate <=> (S)-2-Acetolactate. (S)-2-Acetolactate + CO2 <=> 2 Pyruvate (R00226, EC 2.2.1.6). Catalysed by acetolactate synthase I/II/III large subunit: ilvB (FFM53_001385), FFM53_020710, FFM53_021660, FFM53_025340, FFM53_027105, FFM53_027765, FFM53_032785; acetolactate synthase I/III small subunit: ilvN (FFM53_021665).
Step 2: (S)-2-Acetolactate <=> 3-Hydroxy-3-methyl-2-oxobutanoic acid (R05071, EC 1.1.1.86). Catalysed by ketol-acid reductoisomerase: ilvC (FFM53_021870).
Step 3: 3-Hydroxy-3-methyl-2-oxobutanoic acid <=> (R)-2,3-Dihydroxy-3-methylbutanoate. (R)-2,3-Dihydroxy-3-methylbutanoate + NADP+ <=> 3-Hydroxy-3-methyl-2-oxobutanoic acid + NADPH + H+ (R04440, EC 1.1.1.86). Catalysed by ketol-acid reductoisomerase: ilvC.
* Alternative to steps 2-3: (S)-2-Acetolactate => (R)-2,3-Dihydroxy-3-methylbutanoate. (R)-2,3-Dihydroxy-3-methylbutanoate + NADP+ <=> (S)-2-Acetolactate + NADPH + H+ (R04439, EC 1.1.1.86). Catalysed by ketol-acid reductoisomerase: ilvC.
Step 4: (R)-2,3-Dihydroxy-3-methylbutanoate <=> 3-Methyl-2-oxobutanoic acid. (R)-2,3-Dihydroxy-3-methylbutanoate <=> 3-Methyl-2-oxobutanoic acid + H2O (R04441, EC 4.2.1.9). Catalysed by dihydroxy-acid dehydratase: ilvD (FFM53_003765).
Step 5: 3-Methyl-2-oxobutanoic acid <=> L-Valine. L-Valine + 2-Oxoglutarate <=> 3-Methyl-2-oxobutanoic acid + L-Glutamate (R01214, EC 2.6.1.42). Catalysed by branched-chain amino acid aminotransferase: FFM53_006440, FFM53_021905.
Step 6: New starting compound: 2-Oxobutanoate <=> (S)-2-Aceto-2-hydroxybutanoate. Pyruvate + 2-Oxobutanoate <=> (S)-2-Aceto-2-hydroxybutanoate + CO2 (R08648, EC 2.2.1.6). Catalysed by acetolactate synthase I/II/III large subunit: ilvB, FFM53_020710, FFM53_021660, FFM53_025340, FFM53_027105, FFM53_027765, FFM53_032785; acetolactate synthase I/III small subunit: ilvN.
Step 7: (S)-2-Aceto-2-hydroxybutanoate <=> (R)-3-Hydroxy-3-methyl-2-oxopentanoate (R05069, EC 1.1.1.86). Catalysed by ketol-acid reductoisomerase: ilvC.
Step 8: (R)-3-Hydroxy-3-methyl-2-oxopentanoate <=> (R)-2,3-Dihydroxy-3-methylpentanoate. (R)-2,3-Dihydroxy-3-methylpentanoate + NADP+ <=> (R)-3-Hydroxy-3-methyl-2-oxopentanoate + NADPH + H+ (R05068, EC 1.1.1.86). Catalysed by ketol-acid reductoisomerase: ilvC.
Step 9: (R)-2,3-Dihydroxy-3-methylpentanoate <=> (S)-3-Methyl-2-oxopentanoic acid. (R)-2,3-Dihydroxy-3-methylpentanoate <=> (S)-3-Methyl-2-oxopentanoic acid + H2O (R05070, EC 4.2.1.9). Catalysed by dihydroxy-acid dehydratase: ilvD.
Step 10: (S)-3-Methyl-2-oxopentanoic acid <=> L-Isoleucine. L-Isoleucine + 2-Oxoglutarate <=> (S)-3-Methyl-2-oxopentanoic acid + L-Glutamate (R02199, EC 2.6.1.42). Catalysed by branched-chain amino acid aminotransferase: FFM53_006440, FFM53_021905.

## Histidine biosynthesis, PRPP => histidine (module M00026, complete in this genome)
Step 1: 5-Phospho-alpha-D-ribose 1-diphosphate <=> 1-(5-Phospho-D-ribosyl)-ATP. 1-(5-Phospho-D-ribosyl)-ATP + Diphosphate <=> ATP + 5-Phospho-alpha-D-ribose 1-diphosphate (R01071, EC 2.4.2.17). Catalysed by ATP phosphoribosyltransferase: FFM53_008770; ATP phosphoribosyltransferase regulatory subunit: FFM53_008775.
Step 2: 1-(5-Phospho-D-ribosyl)-ATP <=> Phosphoribosyl-AMP. 1-(5-Phospho-D-ribosyl)-ATP + H2O <=> Phosphoribosyl-AMP + Diphosphate (R04035, EC 3.6.1.31). Catalysed by phosphoribosyl-ATP pyrophosphohydrolase: FFM53_013120.
Step 3: Phosphoribosyl-AMP <=> 5-(5-Phospho-D-ribosylaminoformimino)-1-(5-phosphoribosyl)-imidazole-4-carboxamide. Phosphoribosyl-AMP + H2O <=> 5-(5-Phospho-D-ribosylaminoformimino)-1-(5-phosphoribosyl)-imidazole-4-carboxamide (R04037, EC 3.5.4.19). Catalysed by phosphoribosyl-AMP cyclohydrolase: hisI (FFM53_000930).
Step 4: 5-(5-Phospho-D-ribosylaminoformimino)-1-(5-phosphoribosyl)-imidazole-4-carboxamide <=> N-(5'-Phospho-D-1'-ribulosylformimino)-5-amino-1-(5''-phospho-D-ribosyl)-4-imidazolecarboxamide (R04640, EC 5.3.1.16). Catalysed by phosphoribosylformimino-5-aminoimidazole carboxamide ribotide isomerase: hisA (FFM53_013110).
Step 5: N-(5'-Phospho-D-1'-ribulosylformimino)-5-amino-1-(5''-phospho-D-ribosyl)-4-imidazolecarboxamide <=> D-erythro-1-(Imidazol-4-yl)glycerol 3-phosphate. N-(5'-Phospho-D-1'-ribulosylformimino)-5-amino-1-(5''-phospho-D-ribosyl)-4-imidazolecarboxamide + L-Glutamine <=> D-erythro-1-(Imidazol-4-yl)glycerol 3-phosphate + 1-(5'-Phosphoribosyl)-5-amino-4-imidazolecarboxamide + L-Glutamate (R04558, EC 4.3.2.10). Catalysed by imidazole glycerol-phosphate synthase subunit HisF: hisF (FFM53_013115); imidazole glycerol-phosphate synthase subunit HisH: hisH (FFM53_013095).
Step 6: D-erythro-1-(Imidazol-4-yl)glycerol 3-phosphate <=> 3-(Imidazol-4-yl)-2-oxopropyl phosphate. D-erythro-1-(Imidazol-4-yl)glycerol 3-phosphate <=> 3-(Imidazol-4-yl)-2-oxopropyl phosphate + H2O (R03457, EC 4.2.1.19). Catalysed by imidazoleglycerol-phosphate dehydratase: hisB (FFM53_013085).
Step 7: 3-(Imidazol-4-yl)-2-oxopropyl phosphate <=> L-Histidinol phosphate. L-Histidinol phosphate + 2-Oxoglutarate <=> 3-(Imidazol-4-yl)-2-oxopropyl phosphate + L-Glutamate (R03243, EC 2.6.1.9). Catalysed by histidinol-phosphate aminotransferase: FFM53_005615, FFM53_013845, FFM53_015360.
Step 8: L-Histidinol phosphate <=> L-Histidinol. L-Histidinol phosphate + H2O <=> L-Histidinol + Orthophosphate (R03013, EC 3.1.3.15). Catalysed by histidinol-phosphatase: hisN (FFM53_016735).
Step 9: L-Histidinol <=> L-Histidinal. L-Histidinol + NAD+ <=> L-Histidinal + NADH + H+ (R03012, EC 1.1.1.23). Catalysed by histidinol dehydrogenase: hisD (FFM53_010120).
Step 10: L-Histidinal <=> L-Histidine. L-Histidinal + H2O + NAD+ <=> L-Histidine + NADH + H+ (R01163, EC 1.1.1.23). Catalysed by histidinol dehydrogenase: hisD.

## Shikimate pathway, phosphoenolpyruvate + erythrose-4P => chorismate (module M00022, complete in this genome)
Step 1: Phosphoenolpyruvate + D-Erythrose 4-phosphate <=> 2-Dehydro-3-deoxy-D-arabino-heptonate 7-phosphate. Phosphoenolpyruvate + D-Erythrose 4-phosphate + H2O <=> 2-Dehydro-3-deoxy-D-arabino-heptonate 7-phosphate + Orthophosphate (R01826, EC 2.5.1.54). Catalysed by 3-deoxy-7-phosphoheptulonate synthase: FFM53_000105, FFM53_000135.
Step 2: 2-Dehydro-3-deoxy-D-arabino-heptonate 7-phosphate <=> 3-Dehydroquinate. 2-Dehydro-3-deoxy-D-arabino-heptonate 7-phosphate <=> 3-Dehydroquinate + Orthophosphate (R03083, EC 4.2.3.4). Catalysed by 3-dehydroquinate synthase: FFM53_015285.
Step 3: 3-Dehydroquinate <=> 3-Dehydroshikimate. 3-Dehydroquinate <=> 3-Dehydroshikimate + H2O (R03084, EC 4.2.1.10). Catalysed by 3-dehydroquinate dehydratase II: aroQ (FFM53_002720), FFM53_031295.
Step 4: 3-Dehydroshikimate <=> Shikimate. Shikimate + NADP+ <=> 3-Dehydroshikimate + NADPH + H+ (R02413, EC 1.1.1.25). Catalysed by shikimate dehydrogenase: FFM53_013310.
Step 5: Shikimate <=> Shikimate 3-phosphate. ATP + Shikimate <=> ADP + Shikimate 3-phosphate (R02412, EC 2.7.1.71). Catalysed by shikimate kinase: FFM53_015280.
Step 6: Shikimate 3-phosphate <=> 5-O-(1-Carboxyvinyl)-3-phosphoshikimate. Phosphoenolpyruvate + Shikimate 3-phosphate <=> Orthophosphate + 5-O-(1-Carboxyvinyl)-3-phosphoshikimate (R03460, EC 2.5.1.19). Catalysed by 3-phosphoshikimate 1-carboxyvinyltransferase: aroA (FFM53_008435), aroA (FFM53_012790).
Step 7: 5-O-(1-Carboxyvinyl)-3-phosphoshikimate <=> Chorismate. 5-O-(1-Carboxyvinyl)-3-phosphoshikimate <=> Chorismate + Orthophosphate (R01714, EC 4.2.3.5). Catalysed by chorismate synthase: aroC (FFM53_008185).

## Tryptophan biosynthesis, chorismate => tryptophan (module M00023, complete in this genome)
Step 1: Chorismate <=> Anthranilate. Chorismate + Ammonia <=> Anthranilate + Pyruvate + H2O (R00985, EC 4.1.3.27). Catalysed by anthranilate synthase: FFM53_019460. Alternatively: Chorismate + L-Glutamine <=> Anthranilate + Pyruvate + L-Glutamate (R00986, EC 4.1.3.27). Catalysed by anthranilate synthase: FFM53_019460.
Step 2: Anthranilate <=> N-(5-Phospho-D-ribosyl)anthranilate. N-(5-Phospho-D-ribosyl)anthranilate + Diphosphate <=> Anthranilate + 5-Phospho-alpha-D-ribose 1-diphosphate (R01073, EC 2.4.2.18). Catalysed by anthranilate phosphoribosyltransferase: trpD (FFM53_001120).
Step 3: N-(5-Phospho-D-ribosyl)anthranilate <=> 1-(2-Carboxyphenylamino)-1-deoxy-D-ribulose 5-phosphate (R03509, EC 5.3.1.24). Catalysed by phosphoribosylanthranilate isomerase: FFM53_013225.
Step 4: 1-(2-Carboxyphenylamino)-1-deoxy-D-ribulose 5-phosphate <=> Indoleglycerol phosphate. 1-(2-Carboxyphenylamino)-1-deoxy-D-ribulose 5-phosphate <=> Indoleglycerol phosphate + CO2 + H2O (R03508, EC 4.1.1.48). Catalysed by indole-3-glycerol phosphate synthase: trpC (FFM53_001115).
Step 5: Indoleglycerol phosphate <=> L-Tryptophan. L-Serine + Indoleglycerol phosphate <=> L-Tryptophan + D-Glyceraldehyde 3-phosphate + H2O (R02722, EC 4.2.1.20). Catalysed by tryptophan synthase alpha chain: FFM53_013215; tryptophan synthase beta chain: trpB (FFM53_013220).

## Glyoxylate cycle (module M00012, complete in this genome)
Step 1: Acetyl-CoA + Oxaloacetate <=> Citrate. Citrate + CoA <=> Acetyl-CoA + H2O + Oxaloacetate (R00351, EC 2.3.3.1). Catalysed by citrate synthase: FFM53_001040, FFM53_001045, gltA (FFM53_002340).
Step 2: Citrate <=> cis-Aconitate. Citrate <=> cis-Aconitate + H2O (R01325, EC 4.2.1.3). Catalysed by aconitate hydratase A / 2-methylisocitrate dehydratase: acnA (FFM53_014335).
Step 3: cis-Aconitate <=> Isocitrate. Isocitrate <=> cis-Aconitate + H2O (R01900, EC 4.2.1.3). Catalysed by aconitate hydratase A / 2-methylisocitrate dehydratase: acnA.
Step 4: Isocitrate <=> Glyoxylate. Isocitrate <=> Succinate + Glyoxylate (R00479, EC 4.1.3.1). Catalysed by isocitrate/methylisocitrate lyase: aceA (FFM53_009285).
Step 5: Acetyl-CoA + Glyoxylate <=> (S)-Malate. (S)-Malate + CoA <=> Acetyl-CoA + H2O + Glyoxylate (R00472, EC 2.3.3.9). Catalysed by malate synthase: FFM53_013055.
Step 6: (S)-Malate <=> Oxaloacetate. (S)-Malate + NAD+ <=> Oxaloacetate + NADH + H+ (R00342, EC 1.1.1.37). Catalysed by malate dehydrogenase: mdh (FFM53_014820).

## Threonine biosynthesis, aspartate => homoserine => threonine (module M00018, complete in this genome)
Step 1: L-Aspartate <=> 4-Phospho-L-aspartate. ATP + L-Aspartate <=> ADP + 4-Phospho-L-aspartate (R00480, EC 2.7.2.4). Catalysed by aspartate kinase: FFM53_015635.
Step 2: 4-Phospho-L-aspartate <=> L-Aspartate 4-semialdehyde. L-Aspartate 4-semialdehyde + Orthophosphate + NADP+ <=> 4-Phospho-L-aspartate + NADPH + H+ (R02291, EC 1.2.1.11). Catalysed by aspartate-semialdehyde dehydrogenase: FFM53_013460, FFM53_032550.
Step 3: L-Aspartate 4-semialdehyde <=> L-Homoserine. L-Homoserine + NAD+ <=> L-Aspartate 4-semialdehyde + NADH + H+ (R01773, EC 1.1.1.3). Catalysed by homoserine dehydrogenase: FFM53_002685, FFM53_032130. Alternatively: L-Homoserine + NADP+ <=> L-Aspartate 4-semialdehyde + NADPH + H+ (R01775, EC 1.1.1.3). Catalysed by homoserine dehydrogenase: FFM53_002685, FFM53_032130.
Step 4: L-Homoserine <=> O-Phospho-L-homoserine. ATP + L-Homoserine <=> ADP + O-Phospho-L-homoserine (R01771, EC 2.7.1.39). Catalysed by homoserine kinase type II: FFM53_008060.
Step 5: O-Phospho-L-homoserine <=> L-Threonine. O-Phospho-L-homoserine + H2O <=> L-Threonine + Orthophosphate (R01466, EC 4.2.3.1). Catalysed by threonine synthase: FFM53_007900.

## Trehalose biosynthesis, D-glucose-1P => trehalose (module M00565, complete in this genome)
Step 1: D-Glucose 1-phosphate <=> ADP-glucose. ATP + D-Glucose 1-phosphate <=> Diphosphate + ADP-glucose (R00948, EC 2.7.7.27). Catalysed by glucose-1-phosphate adenylyltransferase: glgC (FFM53_016595).
Step 2: ADP-glucose <=> Amylose. ADP-glucose + Amylose <=> ADP + Amylose (R02421, EC 2.4.1.21). Catalysed by starch synthase: glgA (FFM53_016590).
Step 3: Amylose <=> Starch (R02110, EC 2.4.1.18). Catalysed by 1,4-alpha-glucan branching enzyme: FFM53_001525, glgB (FFM53_016600), glgB (FFM53_026735).
Step 4: Starch <=> Maltodextrin. Starch + n H2O <=> (n+1) Maltodextrin (R11261, EC 3.2.1.68). Catalysed by isoamylase: glgX (FFM53_031770).
Step 5: Maltodextrin <=> 1-alpha-D-[(1->4)-alpha-D-Glucosyl](n-1)-alpha-D-glucopyranoside (R01824, EC 5.4.99.15). Catalysed by (1->4)-alpha-D-glucan 1-alpha-D-glucosylmutase: treY (FFM53_031030).
Step 6: 1-alpha-D-[(1->4)-alpha-D-Glucosyl](n-1)-alpha-D-glucopyranoside <=> alpha,alpha-Trehalose. 1-alpha-D-[(1->4)-alpha-D-Glucosyl](n-1)-alpha-D-glucopyranoside + H2O <=> alpha,alpha-Trehalose + Maltodextrin (R11256, EC 3.2.1.141). Catalysed by maltooligosyltrehalose trehalohydrolase: treZ (FFM53_026685).

## Leucine biosynthesis, 2-oxoisovalerate => 2-oxoisocaproate (module M00432, complete in this genome)
Step 1: 3-Methyl-2-oxobutanoic acid + Acetyl-CoA <=> alpha-Isopropylmalate. alpha-Isopropylmalate + CoA <=> Acetyl-CoA + 3-Methyl-2-oxobutanoic acid + H2O (R01213, EC 2.3.3.13). Catalysed by 2-isopropylmalate synthase: FFM53_005320, leuA (FFM53_019500).
Step 2: alpha-Isopropylmalate <=> (2R,3S)-3-Isopropylmalate. alpha-Isopropylmalate <=> 2-Isopropylmaleate + H2O (R03968, EC 4.2.1.33). Catalysed by 3-isopropylmalate/(R)-2-methylmalate dehydratase large subunit: leuC (FFM53_014235); 3-isopropylmalate/(R)-2-methylmalate dehydratase small subunit: leuD (FFM53_013510). Then: (2R,3S)-3-Isopropylmalate <=> 2-Isopropylmaleate + H2O (R04001, EC 4.2.1.33). Catalysed by 3-isopropylmalate/(R)-2-methylmalate dehydratase large subunit: leuC; 3-isopropylmalate/(R)-2-methylmalate dehydratase small subunit: leuD.
Step 3: (2R,3S)-3-Isopropylmalate => 4-Methyl-2-oxopentanoate. (2R,3S)-3-Isopropylmalate + NAD+ <=> (2S)-2-Isopropyl-3-oxosuccinate + NADH + H+ (R04426, EC 1.1.1.85). Catalysed by 3-isopropylmalate dehydrogenase: leuB (FFM53_013500). Then: 4-Methyl-2-oxopentanoate + CO2 <=> (2S)-2-Isopropyl-3-oxosuccinate (R01652). Non-enzymatic.

## dTDP-L-Rha biosynthesis, Glc-1P => dTDP-L-Rha (module M00793, complete in this genome)
Step 1: D-Glucose 1-phosphate <=> dTDP-glucose. dTTP + D-Glucose 1-phosphate <=> Diphosphate + dTDP-glucose (R02328, EC 2.7.7.24). Catalysed by glucose-1-phosphate thymidylyltransferase: rfbA (FFM53_004880).
Step 2: dTDP-glucose <=> dTDP-4-oxo-6-deoxy-D-glucose. dTDP-glucose <=> dTDP-4-oxo-6-deoxy-D-glucose + H2O (R06513, EC 4.2.1.46). Catalysed by dTDP-glucose 4,6-dehydratase: rfbB (FFM53_004870).
Step 3: dTDP-4-oxo-6-deoxy-D-glucose <=> dTDP-4-dehydro-beta-L-rhamnose (R06514, EC 5.1.3.13). Catalysed by dTDP-4-dehydrorhamnose 3,5-epimerase: rfbC (FFM53_004865), rfbC (FFM53_012065).
Step 4: dTDP-4-dehydro-beta-L-rhamnose <=> dTDP-L-rhamnose. dTDP-L-rhamnose + NADP+ <=> dTDP-4-dehydro-beta-L-rhamnose + NADPH + H+ (R02777, EC 1.1.1.133). Catalysed by dTDP-4-dehydrorhamnose reductase: rfbD (FFM53_004875).

## Riboflavin biosynthesis, plants and bacteria, GTP => riboflavin/FMN/FAD (module M00125, partly present)
Step 1: GTP <=> 2,5-Diamino-6-(5-phospho-D-ribosylamino)pyrimidin-4(3H)-one. GTP + 4 H2O <=> Formate + 2,5-Diamino-6-(5-phospho-D-ribosylamino)pyrimidin-4(3H)-one + 2 Orthophosphate (R00425, EC 3.5.4.25). Catalysed by 3,4-dihydroxy 2-butanone 4-phosphate synthase / GTP cyclohydrolase II: ribB (FFM53_008190).
Step 2: 2,5-Diamino-6-(5-phospho-D-ribosylamino)pyrimidin-4(3H)-one <=> 5-Amino-6-(5'-phosphoribosylamino)uracil. 2,5-Diamino-6-(5-phospho-D-ribosylamino)pyrimidin-4(3H)-one + H2O <=> 5-Amino-6-(5'-phosphoribosylamino)uracil + Ammonia (R03459, EC 3.5.4.26). Catalysed by diaminohydroxyphosphoribosylaminopyrimidine deaminase / 5-amino-6-(5-phosphoribosylamino)uracil reductase: ribD (FFM53_004890).
Step 3: 5-Amino-6-(5'-phosphoribosylamino)uracil <=> 5-Amino-6-(5'-phospho-D-ribitylamino)uracil. 5-Amino-6-(5'-phospho-D-ribitylamino)uracil + NADP+ <=> 5-Amino-6-(5'-phosphoribosylamino)uracil + NADPH + H+ (R03458, EC 1.1.1.193). Catalysed by diaminohydroxyphosphoribosylaminopyrimidine deaminase / 5-amino-6-(5-phosphoribosylamino)uracil reductase: ribD.
Step 4: 5-Amino-6-(5'-phospho-D-ribitylamino)uracil <=> 5-Amino-6-(1-D-ribitylamino)uracil. Reaction R07280. No gene is listed for this step.
Step 5: New starting compound: D-Ribulose 5-phosphate <=> L-3,4-Dihydroxybutan-2-one 4-phosphate. D-Ribulose 5-phosphate <=> L-3,4-Dihydroxybutan-2-one 4-phosphate + Formate (R07281, EC 4.1.99.12). Catalysed by 3,4-dihydroxy 2-butanone 4-phosphate synthase: ribB (FFM53_024395); 3,4-dihydroxy 2-butanone 4-phosphate synthase / GTP cyclohydrolase II: ribB.
Step 6: 5-Amino-6-(1-D-ribitylamino)uracil + L-3,4-Dihydroxybutan-2-one 4-phosphate <=> 6,7-Dimethyl-8-(D-ribityl)lumazine. 5-Amino-6-(1-D-ribitylamino)uracil + L-3,4-Dihydroxybutan-2-one 4-phosphate <=> 6,7-Dimethyl-8-(D-ribityl)lumazine + 2 H2O + Orthophosphate (R04457, EC 2.5.1.78). Catalysed by 6,7-dimethyl-8-ribityllumazine synthase: FFM53_004835, FFM53_022165.
Step 7: 6,7-Dimethyl-8-(D-ribityl)lumazine <=> Riboflavin. 2 6,7-Dimethyl-8-(D-ribityl)lumazine <=> Riboflavin + 5-Amino-6-(1-D-ribitylamino)uracil (R00066, EC 2.5.1.9). Catalysed by riboflavin synthase: FFM53_004885.
Step 8: Riboflavin <=> FMN. ATP + Riboflavin <=> ADP + FMN (R00549, EC 2.7.1.26). Catalysed by riboflavin kinase / FMN adenylyltransferase: FFM53_008730.
Step 9: FMN <=> FAD. ATP + FMN <=> Diphosphate + FAD (R00161, EC 2.7.7.2). Catalysed by riboflavin kinase / FMN adenylyltransferase: FFM53_008730.

## Heme biosynthesis, plants and bacteria, glutamate => heme (module M00121, partly present)
Step 1: L-Glutamate <=> L-Glutamyl-tRNA(Glu). tRNA(Glu) + L-Glutamate + ATP <=> L-Glutamyl-tRNA(Glu) + Diphosphate + AMP (R05578, EC 6.1.1.17). Catalysed by glutamyl-tRNA synthetase: FFM53_016255.
Step 2: L-Glutamyl-tRNA(Glu) <=> (S)-4-Amino-5-oxopentanoate. Reaction R04109. No gene is listed for this step.
Step 3: (S)-4-Amino-5-oxopentanoate <=> 5-Aminolevulinate. 5-Aminolevulinate <=> (S)-4-Amino-5-oxopentanoate (R02272, EC 5.4.3.8). Catalysed by glutamate-1-semialdehyde 2,1-aminomutase: FFM53_014635, FFM53_027770.
Step 4: 5-Aminolevulinate <=> Porphobilinogen. 2 5-Aminolevulinate <=> Porphobilinogen + 2 H2O (R00036, EC 4.2.1.24). Catalysed by porphobilinogen synthase: hemB (FFM53_004920).
Step 5: Porphobilinogen <=> Hydroxymethylbilane. 4 Porphobilinogen + H2O <=> Hydroxymethylbilane + 4 Ammonia (R00084, EC 2.5.1.61). Catalysed by hydroxymethylbilane synthase: hemC (FFM53_014545).
Step 6: Hydroxymethylbilane <=> Uroporphyrinogen III. Hydroxymethylbilane <=> Uroporphyrinogen III + H2O (R03165, EC 4.2.1.75). Catalysed by uroporphyrinogen-III synthase: FFM53_014540.
Step 7: Uroporphyrinogen III <=> Coproporphyrinogen III. Uroporphyrinogen III <=> Coproporphyrinogen III + 4 CO2 (R03197, EC 4.1.1.37). Catalysed by uroporphyrinogen decarboxylase: FFM53_013325.
Step 8: Coproporphyrinogen III <=> Protoporphyrinogen IX. Coproporphyrinogen III + Oxygen <=> Protoporphyrinogen IX + 2 CO2 + 2 H2O (R03220, EC 1.3.3.3). Catalysed by coproporphyrinogen III oxidase: hemF (FFM53_019600).
Step 9: Protoporphyrinogen IX => Protoporphyrin. Protoporphyrinogen IX + 3 Acceptor <=> Protoporphyrin + 3 Reduced acceptor (R12605, EC 1.3.99.-). Catalysed by protoporphyrinogen IX oxidase: hemJ (FFM53_013330).
Step 10: Protoporphyrin <=> Heme. Protoporphyrin + Fe2+ <=> Heme + 2 H+ (R00310, EC 4.98.1.1). Catalysed by protoporphyrin/coproporphyrin ferrochelatase: FFM53_016815.

## C5 isoprenoid biosynthesis, non-mevalonate pathway (module M00096, partly present)
Step 1: D-Glyceraldehyde 3-phosphate + Pyruvate <=> 1-Deoxy-D-xylulose 5-phosphate. Pyruvate + D-Glyceraldehyde 3-phosphate <=> 1-Deoxy-D-xylulose 5-phosphate + CO2 (R05636, EC 2.2.1.7). Catalysed by 1-deoxy-D-xylulose-5-phosphate synthase: dxs (FFM53_008285).
Step 2: 1-Deoxy-D-xylulose 5-phosphate <=> 2-C-Methyl-D-erythritol 4-phosphate. 2-C-Methyl-D-erythritol 4-phosphate + NADP+ <=> 1-Deoxy-D-xylulose 5-phosphate + NADPH + H+ (R05688, EC 1.1.1.267). Catalysed by 1-deoxy-D-xylulose-5-phosphate reductoisomerase: FFM53_015145.
Step 3: 2-C-Methyl-D-erythritol 4-phosphate <=> 4-(Cytidine 5'-diphospho)-2-C-methyl-D-erythritol. 2-C-Methyl-D-erythritol 4-phosphate + CTP <=> 4-(Cytidine 5'-diphospho)-2-C-methyl-D-erythritol + Diphosphate (R05633, EC 2.7.7.60). Catalysed by 2-C-methyl-D-erythritol 4-phosphate cytidylyltransferase / 2-C-methyl-D-erythritol 2,4-cyclodiphosphate synthase: FFM53_002240.
Step 4: 4-(Cytidine 5'-diphospho)-2-C-methyl-D-erythritol <=> 2-Phospho-4-(cytidine 5'-diphospho)-2-C-methyl-D-erythritol. 4-(Cytidine 5'-diphospho)-2-C-methyl-D-erythritol + ATP <=> 2-Phospho-4-(cytidine 5'-diphospho)-2-C-methyl-D-erythritol + ADP (R05634, EC 2.7.1.148). Catalysed by 4-diphosphocytidyl-2-C-methyl-D-erythritol kinase: FFM53_008490.
Step 5: 2-Phospho-4-(cytidine 5'-diphospho)-2-C-methyl-D-erythritol <=> 2-C-Methyl-D-erythritol 2,4-cyclodiphosphate. 2-Phospho-4-(cytidine 5'-diphospho)-2-C-methyl-D-erythritol <=> 2-C-Methyl-D-erythritol 2,4-cyclodiphosphate + CMP (R05637, EC 4.6.1.12). Catalysed by 2-C-methyl-D-erythritol 4-phosphate cytidylyltransferase / 2-C-methyl-D-erythritol 2,4-cyclodiphosphate synthase: FFM53_002240.
Step 6: 2-C-Methyl-D-erythritol 2,4-cyclodiphosphate <=> 1-Hydroxy-2-methyl-2-butenyl 4-diphosphate. 2-C-Methyl-D-erythritol 2,4-cyclodiphosphate + 2 Reduced ferredoxin <=> 1-Hydroxy-2-methyl-2-butenyl 4-diphosphate + H2O + 2 Oxidized ferredoxin (R08689, EC 1.17.7.1). Catalysed by (E)-4-hydroxy-3-methylbut-2-enyl-diphosphate synthase: ispG (FFM53_013840). Alternatively: 1-Hydroxy-2-methyl-2-butenyl 4-diphosphate + H2O + Oxidized flavodoxin <=> 2-C-Methyl-D-erythritol 2,4-cyclodiphosphate + Reduced flavodoxin (R10859, EC 1.17.7.3). Catalysed by (E)-4-hydroxy-3-methylbut-2-enyl-diphosphate synthase: ispG.
Step 7: 1-Hydroxy-2-methyl-2-butenyl 4-diphosphate <=> Isopentenyl diphosphate. 1-Hydroxy-2-methyl-2-butenyl 4-diphosphate + 2 Reduced ferredoxin + 2 H+ <=> Isopentenyl diphosphate + 2 Oxidized ferredoxin + H2O (R05884, EC 1.17.7.4). Catalysed by 4-hydroxy-3-methylbut-2-en-1-yl diphosphate reductase: ispH (FFM53_008065).
Step 8: Isopentenyl diphosphate <=> Dimethylallyl diphosphate. Reaction R01123. No gene is listed for this step.

## Lysine biosynthesis, DAP aminotransferase pathway, aspartate => lysine (module M00527, partly present)
Step 1: L-Aspartate <=> 4-Phospho-L-aspartate. Reaction R00480 (FFM53_015635), as in step 1 of module M00018.
Step 2: 4-Phospho-L-aspartate <=> L-Aspartate 4-semialdehyde. Reaction R02291 (FFM53_013460, FFM53_032550), as in step 2 of module M00018.
Step 3: L-Aspartate 4-semialdehyde <=> (2S,4S)-4-Hydroxy-2,3,4,5-tetrahydrodipicolinate. L-Aspartate 4-semialdehyde + Pyruvate <=> (2S,4S)-4-Hydroxy-2,3,4,5-tetrahydrodipicolinate + H2O (R10147, EC 4.3.3.7). Catalysed by 4-hydroxy-tetrahydrodipicolinate synthase: FFM53_003725, FFM53_005505, dapA (FFM53_014600), FFM53_014895, FFM53_019070, FFM53_021650, FFM53_024565, FFM53_024990, FFM53_026195, FFM53_026315, dapA (FFM53_029705), FFM53_033380, FFM53_034295.
Step 4: (2S,4S)-4-Hydroxy-2,3,4,5-tetrahydrodipicolinate <=> 2,3,4,5-Tetrahydrodipicolinate. 2,3,4,5-Tetrahydrodipicolinate + NAD+ + H2O <=> (2S,4S)-4-Hydroxy-2,3,4,5-tetrahydrodipicolinate + NADH + H+ (R04198, EC 1.17.1.8). Catalysed by 4-hydroxy-tetrahydrodipicolinate reductase: FFM53_012390, FFM53_022970. Alternatively: 2,3,4,5-Tetrahydrodipicolinate + NADP+ + H2O <=> (2S,4S)-4-Hydroxy-2,3,4,5-tetrahydrodipicolinate + NADPH + H+ (R04199, EC 1.17.1.8). Catalysed by 4-hydroxy-tetrahydrodipicolinate reductase: FFM53_012390, FFM53_022970.
Step 5: 2,3,4,5-Tetrahydrodipicolinate <=> LL-2,6-Diaminoheptanedioate. Reaction R07613. No gene is listed for this step.
Step 6: LL-2,6-Diaminoheptanedioate <=> meso-2,6-Diaminoheptanedioate (R02735, EC 5.1.1.7). Catalysed by diaminopimelate epimerase: FFM53_014285.
Step 7: meso-2,6-Diaminoheptanedioate <=> L-Lysine. meso-2,6-Diaminoheptanedioate <=> L-Lysine + CO2 (R00451, EC 4.1.1.20). Catalysed by diaminopimelate decarboxylase: lysA (FFM53_015425).

## Siroheme biosynthesis, glutamyl-tRNA => siroheme (module M00846, partly present)
Step 1: L-Glutamyl-tRNA(Glu) <=> (S)-4-Amino-5-oxopentanoate. Reaction R04109. No gene is listed for this step.
Step 2: (S)-4-Amino-5-oxopentanoate <=> 5-Aminolevulinate. Reaction R02272 (FFM53_014635, FFM53_027770), as in step 3 of module M00121.
Step 3: 5-Aminolevulinate <=> Porphobilinogen. Reaction R00036 (hemB), as in step 4 of module M00121.
Step 4: Porphobilinogen <=> Hydroxymethylbilane. Reaction R00084 (hemC), as in step 5 of module M00121.
Step 5: Hydroxymethylbilane <=> Uroporphyrinogen III. Reaction R03165 (FFM53_014540), as in step 6 of module M00121.
Step 6: Uroporphyrinogen III <=> Precorrin 2. 2 S-Adenosyl-L-methionine + Uroporphyrinogen III <=> 2 S-Adenosyl-L-homocysteine + Precorrin 2 (R03194, EC 2.1.1.107). Catalysed by uroporphyrin-III C-methyltransferase / precorrin-2 dehydrogenase / sirohydrochlorin ferrochelatase: cobA (FFM53_002110); uroporphyrin-III C-methyltransferase: cobA (FFM53_023885).
Step 7: Precorrin 2 <=> Sirohydrochlorin. Precorrin 2 + NAD+ <=> Sirohydrochlorin + NADH + H+ (R03947, EC 1.3.1.76). Catalysed by uroporphyrin-III C-methyltransferase / precorrin-2 dehydrogenase / sirohydrochlorin ferrochelatase: cobA.
Step 8: Sirohydrochlorin <=> Siroheme. Siroheme + 2 H+ <=> Fe2+ + Sirohydrochlorin (R02864, EC 4.99.1.4). Catalysed by uroporphyrin-III C-methyltransferase / precorrin-2 dehydrogenase / sirohydrochlorin ferrochelatase: cobA.

## Ubiquinone biosynthesis, prokaryotes, chorismate (+ polyprenyl-PP) => ubiquinol (module M00117, partly present)
Step 1: Chorismate <=> 4-Hydroxybenzoate. Reaction R01302. No gene is listed for this step.
Step 2: 4-Hydroxybenzoate + all-trans-Polyprenyl diphosphate <=> 4-Hydroxy-3-polyprenylbenzoate. all-trans-Polyprenyl diphosphate + 4-Hydroxybenzoate <=> 4-Hydroxy-3-polyprenylbenzoate + Diphosphate (R05000, EC 2.5.1.39). Catalysed by 4-hydroxybenzoate polyprenyltransferase: FFM53_008375, FFM53_023025.
Step 3: 4-Hydroxy-3-polyprenylbenzoate <=> 2-Polyprenylphenol. 2-Polyprenylphenol + CO2 <=> 4-Hydroxy-3-polyprenylbenzoate (R04985, EC 4.1.1.98). Catalysed by flavin prenyltransferase: FFM53_014715.
Step 4: 2-Polyprenylphenol <=> 2-Polyprenyl-6-hydroxyphenol. Reaction R08768. No gene is listed for this step.
Step 5: 2-Polyprenyl-6-hydroxyphenol <=> 2-Polyprenyl-6-methoxyphenol. 2-Polyprenyl-6-hydroxyphenol + S-Adenosyl-L-methionine <=> 2-Polyprenyl-6-methoxyphenol + S-Adenosyl-L-homocysteine (R08769, EC 2.1.1.222). Catalysed by 2-polyprenyl-6-hydroxyphenyl methylase / 3-demethylubiquinone-9 3-methyltransferase: ubiG (FFM53_015630).
Step 6: 2-Polyprenyl-6-methoxyphenol <=> 2-Methoxy-6-all-trans-polyprenyl-1,4-benzoquinol. 2-Polyprenyl-6-methoxyphenol + Oxygen <=> 2-Methoxy-6-all-trans-polyprenyl-1,4-benzoquinol + H2O (R12658, EC 1.14.13.-). Catalysed by 2-octaprenyl-6-methoxyphenol hydroxylase: FFM53_002090, FFM53_014175.
Step 7: 2-Methoxy-6-all-trans-polyprenyl-1,4-benzoquinol <=> 5-Methoxy-2-methyl-3-(all-trans-polyprenyl)benzene-1,4-diol. S-Adenosyl-L-methionine + 2-Methoxy-6-all-trans-polyprenyl-1,4-benzoquinol <=> S-Adenosyl-L-homocysteine + 5-Methoxy-2-methyl-3-(all-trans-polyprenyl)benzene-1,4-diol (R09737, EC 2.1.1.201). Catalysed by demethylmenaquinone methyltransferase / 2-methoxy-6-polyprenyl-1,4-benzoquinol methylase: ubiE (FFM53_011410).
Step 8: 5-Methoxy-2-methyl-3-(all-trans-polyprenyl)benzene-1,4-diol <=> 3-Demethylubiquinol. Reaction R12067. No gene is listed for this step.
Step 9: 3-Demethylubiquinol <=> Ubiquinol. S-Adenosyl-L-methionine + 3-Demethylubiquinol <=> S-Adenosyl-L-homocysteine + Ubiquinol (R12657, EC 2.1.1.64). Catalysed by 2-polyprenyl-6-hydroxyphenyl methylase / 3-demethylubiquinone-9 3-methyltransferase: ubiG.
